Citrate cycle (TCA cycle) - Pedobacter sp. WC2423
KEGG pathway pedo00020
Organism: Pedobacter sp. WC2423 (Prokaryotes > Bacteria > Bacteroidota > Pedobacter)
The steps and any description are KEGG's general ones. This genome's genes are matched to them by orthology.
Only part of this genome's gene assignments is listed here.
Class: Metabolism > Carbohydrate metabolism

[Citrate cycle, second carbon oxidation, 2-oxoglutarate => oxaloacetate (module M00011, complete in this genome)]
(1) 2-Oxoglutarate + Enzyme N6-(lipoyl)lysine => [Dihydrolipoyllysine-residue succinyltransferase] S-succinyldihydrolipoyllysine. Reaction R00621 then R03316 or R01700.
(2) [Dihydrolipoyllysine-residue succinyltransferase] S-succinyldihydrolipoyllysine <=> Succinyl-CoA + Enzyme N6-(dihydrolipoyl)lysine. Reaction R02570.
(3) Enzyme N6-(dihydrolipoyl)lysine <=> Enzyme N6-(lipoyl)lysine. Enzyme N6-(dihydrolipoyl)lysine + NAD+ <=> Enzyme N6-(lipoyl)lysine + NADH + H+ (R07618, EC 1.8.1.4). Catalysed by dihydrolipoyl dehydrogenase: lpdA (AB3G38_10765), lpdA (AB3G38_14295).
(4) Succinyl-CoA <=> Succinate. ATP + Succinate + CoA <=> ADP + Orthophosphate + Succinyl-CoA (R00405, EC 6.2.1.5). Catalysed by succinyl-CoA synthetase alpha subunit: sucD (AB3G38_19840); succinyl-CoA synthetase beta subunit: sucC (AB3G38_10870).
(5) Succinate <=> Fumarate. Quinone + Succinate <=> Hydroquinone + Fumarate (R02164, EC 1.3.5.1). Catalysed by succinate dehydrogenase iron-sulfur subunit: AB3G38_13015.
(6) Fumarate <=> (S)-Malate. (S)-Malate <=> Fumarate + H2O (R01082, EC 4.2.1.2). Catalysed by fumarate hydratase, class II: fumC (AB3G38_17730).
(7) (S)-Malate <=> Oxaloacetate. (S)-Malate + NAD+ <=> Oxaloacetate + NADH + H+ (R00342, EC 1.1.1.37). Catalysed by malate dehydrogenase: mdh (AB3G38_20650).

[Further reactions]
  Acetyl-CoA + Oxaloacetate <=> Citrate. Citrate + CoA <=> Acetyl-CoA + H2O + Oxaloacetate (R00351, EC 2.3.3.1). Catalysed by citrate synthase: AB3G38_05725.
  Pyruvate + Thiamin diphosphate => 2-(alpha-Hydroxyethyl)thiamine diphosphate. Pyruvate + Thiamin diphosphate <=> 2-(alpha-Hydroxyethyl)thiamine diphosphate + CO2 (R00014, EC 1.2.4.1). Catalysed by pyruvate dehydrogenase E1 component subunit alpha: pdhA (AB3G38_17810).
  2-(alpha-Hydroxyethyl)thiamine diphosphate + Enzyme N6-(lipoyl)lysine <=> [Dihydrolipoyllysine-residue acetyltransferase] S-acetyldihydrolipoyllysine + Thiamin diphosphate (R03270, EC 1.2.4.1). Catalysed by pyruvate dehydrogenase E1 component subunit alpha: pdhA.
  [Dihydrolipoyllysine-residue acetyltransferase] S-acetyldihydrolipoyllysine <=> Acetyl-CoA + Enzyme N6-(dihydrolipoyl)lysine. Acetyl-CoA + Enzyme N6-(dihydrolipoyl)lysine <=> CoA + [Dihydrolipoyllysine-residue acetyltransferase] S-acetyldihydrolipoyllysine (R02569, EC 2.3.1.12). Catalysed by pyruvate dehydrogenase E2 component (dihydrolipoyllysine-residue acetyltransferase): AB3G38_17815.
  Oxaloacetate => Phosphoenolpyruvate. ATP + Oxaloacetate <=> ADP + Phosphoenolpyruvate + CO2 (R00341, EC 4.1.1.49). Catalysed by phosphoenolpyruvate carboxykinase (ATP): pckA (AB3G38_15680).

[Modules complete in this genome]
  Citrate cycle, first carbon oxidation, oxaloacetate => 2-oxoglutarate (M00010)
  Citrate cycle, second carbon oxidation, 2-oxoglutarate => oxaloacetate (M00011)
  Gluconeogenesis, oxaloacetate => fructose-6P (M00003)
